De Novo Triacylglycerol Biosynthesis TG(18:0/16:0/18:1(9Z)) (SMP0018293, PW019168)

Organism: Homo sapiens
Category: Metabolite Pathway / Metabolic

Description
A triglyceride (TG, triacylglycerol, TAG, or triacylglyceride) is an ester derived from glycerol and three fatty acids. Triglycerides are the main constituents of body fat in humans and other animals, as well as vegetable fat. They are also present in the blood to enable the bidirectional transference of adipose fat and blood glucose from the liver, and are a major component of human skin oils. (Wikipedia) De novo biosynthesis of triglycerides is also known as the phosphatidic acid pathway, and it is mainly associated with the liver and adipose tissue. All membrane-localized enzymes are coloured dark green in the image. First, dihydroxyacetone phosphate (or glycerone phosphate) from glycolysis is used by the cytosolic enzyme glycerol-3-phosphate dehydrogenase [NAD(+)] to synthesize sn-glycerol 3-phosphate. Second, the mitochondrial outer membrane enzyme glycerol-3-phosphate acyltransferase esterifies an acyl-group to the sn-1 position of sn-glycerol 3-phosphate to form 1-acyl-sn-glycerol 3-phosphate (lysophosphatidic acid or LPA). The next three steps are localized to the endoplasmic reticulum membrane. The enzyme 1-acyl-sn-glycerol-3-phosphate acyltransferase converts LPA into phosphatidic acid (1,2-diacyl-sn-glycerol 3-phosphate) by esterifying an acyl-group to the sn-2 position of the glycerol backbone. Next, magnesium-dependent phosphatidate phosphatase catalyzes the conversion of phosphatidic acid into diacylglycerol. Last, the enzyme diacylglycerol O-acyltransferase synthesizes triacylglycerol from diacylglycerol and a fatty acyl-CoA.

Proteins
1-acyl-sn-glycerol-3-phosphate acyltransferase alpha (AGPAT1, Q99943); Diacylglycerol O-acyltransferase 1 (DGAT1, O75907); Glycerol-3-phosphate acyltransferase 1, mitochondrial (GPAM, Q9HCL2); Glycerol-3-phosphate dehydrogenase [NAD(+)], cytoplasmic (GPD1, P21695); Phosphatidate phosphatase LPIN1 (LPIN1, Q14693)

Metabolites
Coenzyme A; DG(18:0/16:0/0:0); Dihydroxyacetone phosphate; Glycerol 3-phosphate; Hydrogen Ion; LPA(18:0/0:0); NAD; NADH; Oleoyl-CoA; PA(18:0/16:0); Palmityl-CoA; Phosphate; Stearoyl-CoA; TG(18:0/16:0/18:1(9Z)); Water

Reactions and transport
1. NADH + Dihydroxyacetone phosphate + Hydrogen Ion => NAD + Glycerol 3-phosphate; catalyst: Glycerol-3-phosphate dehydrogenase [NAD(+)], cytoplasmic (GPD1)
2. Stearoyl-CoA + Glycerol 3-phosphate => Coenzyme A + LPA(18:0/0:0); catalyst: Glycerol-3-phosphate acyltransferase 1, mitochondrial (GPAM)
3. LPA(18:0/0:0) + Palmityl-CoA => Coenzyme A + PA(18:0/16:0); catalyst: 1-acyl-sn-glycerol-3-phosphate acyltransferase alpha (AGPAT1)
4. Water + PA(18:0/16:0) => Phosphate + DG(18:0/16:0/0:0); catalyst: Phosphatidate phosphatase LPIN1 (LPIN1)
5. Oleoyl-CoA + DG(18:0/16:0/0:0) => Coenzyme A + TG(18:0/16:0/18:1(9Z)); catalyst: Diacylglycerol O-acyltransferase 1 (DGAT1)

Linked pathways
Glycolysis via Dihydroxyacetone phosphate

References
PMID 18238778, PMID 21873652, PMID 16214399, PMID 8944226, PMID 24549054, PMID 7772607, PMID 14702039, PMID 17974005